Roseibacterium-elongatum (paromita98/RECONSTRUCTION-OF-GENOME-SCALE-METABOLIC-MODEL): sucrose biosynthesis III
Organism: Roseicyclus elongatus
4 reactions and 1 gene.

- D-glucose-6-phosphate <-> D-fructose-6-phosphate in the cytosol. D-glucose-6-phosphate aldose-ketose-isomerase (EC 5.3.1.9), encoded by NZ_CP004372_1_2918355_2916823.
- beta-D-Glucose 6-phosphate <-> D-fructose-6-phosphate in the cytosol. beta-D-Glucose 6-phosphate ketol-isomerase (EC 5.3.1.9), encoded by NZ_CP004372_1_2918355_2916823.
- D-glucose-6-phosphate <-> beta-D-Glucose 6-phosphate in the cytosol. alpha-D-Glucose 6-phosphate ketol-isomerase (EC 5.3.1.9), encoded by NZ_CP004372_1_2918355_2916823.
- 6-O-phosphonato-alpha-D-glucopyranose <-> 6-O-phosphonato-beta-D-fructofuranose in the cytosol. alpha-D-Glucose 6-phosphate ketol-isomerase (EC 5.3.1.9), encoded by NZ_CP004372_1_2918355_2916823.